Propanoate metabolism in Acinetobacter pittii TG6411
Subsystem of Acinetobacter_pittii_TG6411_SEED_model (opencobra/COBRA.papers), a genome-scale metabolic model of Acinetobacter pittii TG6411. It holds 15 reactions and 19 genes.
The model file names no subsystems; reactions are grouped by the subsystem or pathway that their identifiers have in BiGG, VMH, KEGG or MetaCyc, so a group may be only a fragment of its pathway.

1. 2S 3R 3 hydroxybutane 1 2 3 tricarboxylate pyruvate lyase succinate forming, EC 4.1.3.30
   Methylisocitrate <=> Pyruvate + Succinate  (cytosol_0)
   Genes: WP_002050520.1 or B801_RS0117095

2. Malonyl CoA pyruvate carboxytransferase, EC 2.1.3.1
   Pyruvate + Malonyl-CoA <=> Acetyl-CoA + Oxaloacetate  (cytosol_0)
   Genes: WP_002121555.1 or B801_RS0108175 or WP_017399352.1

3. Acetoacetyl-CoA:acetate CoA-transferase, EC 2.8.3.-, 2.8.3.8
   Acetate + Acetoacetyl-CoA <=> Acetyl-CoA + Acetoacetate  (cytosol_0)
   Genes: B801_RS0110245 and unknown gene

4. (S)-2-Methyl-3-oxopropanoyl-CoA:pyruvate carboxyltransferase, EC 2.1.3.1
   Pyruvate + D-methylmalonyl-CoA <=> Oxaloacetate + Propionyl-CoA  (cytosol_0)
   Genes: WP_002121555.1 or WP_017399352.1 or B801_RS0108175

5. propanoyl CoA oxaloacetate C propanoyltransferase thioester hydrolysing 1 carboxyethyl forming, EC 2.3.3.5, 4.1.3.31
   H2O + Oxaloacetate + Propionyl-CoA => CoA + H+ + 2-Methylcitrate  (cytosol_0)
   Genes: B801_RS0117100

6. 2-Hydroxybutane-1,2,3-tricarboxylate hydro-lyase, EC 4.2.1.79
   2-Methylcitrate <=> H2O + cis-2-Methylaconitate  (cytosol_0)
   Genes: B801_RS0117105 or B801_RS0114765

7. (2S,3R)-3-Hydroxybutane-1,2,3-tricarboxylate hydro-lyase, EC 4.2.1.99
   Methylisocitrate <=> H2O + cis-2-Methylaconitate  (cytosol_0)
   Genes: B801_RS0100670

8. propanoyl CoA phosphate propanoyltransferase, EC 2.3.1.-, 2.3.1.222, 2.3.1.8
   Phosphate + Propionyl-CoA <=> CoA + Propionyl phosphate  (cytosol_0)
   Genes: WP_005302202.1 or B801_RS0103650

9. ATP propanoate phosphotransferase, EC 2.7.2.1, 2.7.2.15
   ATP + Propionate <=> ADP + Propionyl phosphate  (cytosol_0)
   Genes: B801_RS0103655 or WP_005066132.1

10. Propanoate:CoA ligase (ADP-forming), EC 6.2.1.13
   ATP + CoA + Propionate <=> ADP + Phosphate + Propionyl-CoA  (cytosol_0)
   Genes: (B801_RS0112630 or WP_017399832.1) and unknown gene

11. 3 oxopropanoate NADP plus oxidoreductase CoA malonylating, EC 1.2.1.-, 1.2.1.18, 1.2.1.75
   NADP + CoA + 3-Oxopropanoate <=> NADPH + H+ + Malonyl-CoA  (cytosol_0)
   Genes: WP_016142294.1 or B801_RS0103375

12. ATP propanoate adenylyltransferase, EC 6.2.1.1, 6.2.1.17
   PPi + Propionyladenylate => ATP + Propionate  (cytosol_0)
   Genes: B801_RS0112630 or WP_017399832.1

13. Propionyladenylate CoA propionyltransferase, EC 6.2.1.1, 6.2.1.17
   CoA + Propionyladenylate => AMP + H+ + Propionyl-CoA  (cytosol_0)
   Genes: WP_017399832.1 or B801_RS0112630

14. 2-Hydroxybutyrate:NAD+ oxidoreductase, EC 1.1.1.27
   NAD + 2-Hydroxybutyrate <=> NADH + H+ + 2-Oxobutyrate  (cytosol_0)
   Genes: B801_RS0117075

15. propanoyl CoA formate C propanoyltransferase, EC 2.3.1.-, 2.3.1.54
   2-Oxobutyrate + CoA => Formate + Propionyl-CoA  (cytosol_0)
   Genes: unknown gene